Lysine biosynthesis in Neobacillus jeddahensis
Subsystem of 1461580.3 (emmamglass/ProbioticsAndWomensHealth), a genome-scale metabolic model of Neobacillus jeddahensis. It holds 14 reactions and 37 genes.
The model file names no subsystems; reactions are grouped by the subsystem or pathway that their identifiers have in BiGG, VMH, KEGG or MetaCyc, so a group may be only a fragment of its pathway.
The model names genes by KEGG entries, such as nga:Ngar_c14560. These are probably homologs, not this organism's own genes.

- C-terminal L-glutamo group(2-) + L-2-Aminoadipate + ATP <-> C-terminal-L-glutamyl-gamma-L-alpha-aminoadipate(3-) + ADP + Phosphate + H+ in the cytosol. LysW:L-2-aminoadipate ligase (ADP-forming) (EC 6.3.2.-, 6.3.2.43), encoded by nga:Ngar_c14560.
- tetrahydrodipicolinate + NAD <-> Dihydrodipicolinate + NADH + H+ in the cytosol. (S)-2,3,4,5-tetrahydropyridine-2,6-dicarboxylate:NAD(P)+ oxidoreductase (EC 1.3.1.26), encoded by nmk:CHR53_18750.
- NADP + tetrahydrodipicolinate <-> NADPH + H+ + Dihydrodipicolinate in the cytosol. (S)-2,3,4,5-tetrahydropyridine-2,6-dicarboxylate:NAD(P)+ oxidoreductase (EC 1.3.1.26), encoded by nmk:CHR53_18750.
- Saccharopine + H2O + NAD <-> NADH + 2-Oxoglutarate + L-Lysine + H+ in the cytosol. N6-(L-1,3-Dicarboxypropyl)-L-Lysine:Nad+ Oxidoreductase (L-Lysine-Forming) (EC 1.5.1.7), encoded by nmk:CHR53_27725.
- N-acetyl-LL-2,6-diaminopimelate + 2-Oxoglutarate <-> L-2-Acetamido-6-oxopimelate + L-Glutamate in the cytosol. Acetyl-L,L-diaminopimelate aminotransferase (EC 2.6.1.-), encoded by rue:DT065_02520 or nmk:CHR53_08780.
- 2-Oxoglutarate + L-2-Aminoadipate <-> 2-Oxoadipate + L-Glutamate in the cytosol. 2-Aminoadipic Aminotransferase (EC 2.6.1.39), encoded by dor:Desor_4581 or eac:EAL2_c09840 or aoe:Clos_1183 or ctm:Cabther_A1999 or clb:Clo1100_2190 or cdrk:B9W14_12950 or hhl:Halha_1641.
- 2-Oxoglutarate + N-Succinyl-L-2,6-diaminopimelate <-> N-Succinyl-L-2-amino-6-oxopimelate + L-Glutamate in the cytosol. N-Succinyl-L-2,6-Diaminoheptanedioate:2-Oxoglutarate Amino-Transferase (EC 2.6.1.17), encoded by gst:HW35_14140.
- H2O + Acetyl-CoA + tetrahydrodipicolinate <-> L-2-Acetamido-6-oxopimelate + CoA in the cytosol. Acetyl-CoA:L-2,3,4,5-tetrahydrodipicolinate N2-acetyltransferase (EC 2.3.1.89), encoded by bmur:ABE28_007105 or fsy:FsymDg_1057.
- N-Succinyl-L-2,6-diaminopimelate + H2O <-> Succinate + LL-2,6-Diaminopimelate in the cytosol. N-Succinyl-LL-2,6-diaminoheptanedioate amidohydrolase (EC 3.5.1.18), encoded by rme:Rmet_1420 or sik:K710_1617 or lacy:A4V08_35160 or bcoh:BC6307_08875 or gea:GARCT_02051 or marn:LN42_10080.
- LL-2,6-Diaminopimelate <-> meso-2,6-Diaminopimelate in the cytosol. DAPE (EC 5.1.1.7), encoded by nmk:CHR53_18090.
- meso-2,6-Diaminopimelate + H+ -> L-Lysine + CO2 in the cytosol. DAP-decarboxylase (EC 4.1.1.20), encoded by barn:D1092_01045 or nmk:CHR53_19160 or caer:CSV91_01285 or nmk:CHR53_22300.
- UDP-N-acetylmuramoyl-L-alanyl-D-glutamate + ATP + meso-2,6-Diaminopimelate -> UDP-N-acetylmuramoyl-L-alanyl-D-gamma-glutamyl-meso-2-6-diaminopimelate + ADP + Phosphate + H+ in the cytosol. Udp-N-Acetylmuramoyl-L-Alanyl-D-Glutamate:(L)-Meso-2,6-Diaminoheptanedioate Gamma-Ligase (Adp-Forming) (EC 6.3.2.13), encoded by gst:HW35_16305.
- Ala-Ala + UDP-N-acetylmuramoyl-L-alanyl-D-gamma-glutamyl-meso-2-6-diaminopimelate + ATP <-> UDP-N-acetylmuramoyl-L-alanyl-D-glutamyl-6-carboxy-L-lysyl-D-alanyl- D-alanine + ADP + Phosphate + H+ in the cytosol. UDP-N-acetylmuramoyl-L-alanyl-D-glutamyl-meso-2,6-diaminopimeloyl-D-alanyl-D-alanine synthetase (EC 6.3.2.10, 6.3.2.15), encoded by vil:CFK37_16175 or nmk:CHR53_01560 or slac:SKTS_14590 or spos:DV702_09960 or halk:CUU95_12670 or hmo:HM1_1592 or lgy:T479_09385 or lyz:DCE79_09165 or mmc:Mmcs_4665.
- N-acetyl-LL-2,6-diaminopimelate + H2O <-> LL-2,6-Diaminopimelate + Acetate in the cytosol. N6-Acetyl-LL-2,6-diaminoheptanedioate amidohydrolase (EC 3.5.1.47), encoded by nmk:CHR53_08835.

Genes: vil:CFK37_16175, nmk:CHR53_01560, slac:SKTS_14590, spos:DV702_09960, halk:CUU95_12670, hmo:HM1_1592, lgy:T479_09385, lyz:DCE79_09165, mmc:Mmcs_4665, nga:Ngar_c14560, nmk:CHR53_18750, rue:DT065_02520, nmk:CHR53_08780, dor:Desor_4581, eac:EAL2_c09840, aoe:Clos_1183, ctm:Cabther_A1999, clb:Clo1100_2190, cdrk:B9W14_12950, hhl:Halha_1641, barn:D1092_01045, nmk:CHR53_19160, caer:CSV91_01285, nmk:CHR53_22300, nmk:CHR53_27725, gst:HW35_16305, nmk:CHR53_18090, rme:Rmet_1420, sik:K710_1617, lacy:A4V08_35160, bcoh:BC6307_08875, gea:GARCT_02051, marn:LN42_10080, bmur:ABE28_007105, fsy:FsymDg_1057, nmk:CHR53_08835, gst:HW35_14140